Riboflavin metabolism - Streptococcus pneumoniae SPN994039 (serotype 3)
KEGG pathway spno00740
Organism: Streptococcus pneumoniae SPN994039 (serotype 3) (Prokaryotes > Bacteria > Bacilli > Streptococcus)
Projected from a reference pathway through KEGG orthologs, so not all of it need apply to this organism.
Class: Metabolism > Metabolism of cofactors and vitamins

Riboflavin biosynthesis, plants and bacteria, GTP => riboflavin/FMN/FAD (module M00125, complete in this genome)
1) GTP => 2,5-Diamino-6-(5-phospho-D-ribosylamino)pyrimidin-4(3H)-one. GTP + 4 H2O <=> Formate + 2,5-Diamino-6-(5-phospho-D-ribosylamino)pyrimidin-4(3H)-one + 2 Orthophosphate (R00425, EC 3.5.4.25). Catalysed by 3,4-dihydroxy 2-butanone 4-phosphate synthase / GTP cyclohydrolase II: ribA (SPN994039_02010).
2) 2,5-Diamino-6-(5-phospho-D-ribosylamino)pyrimidin-4(3H)-one => 5-Amino-6-(5'-phosphoribosylamino)uracil. 2,5-Diamino-6-(5-phospho-D-ribosylamino)pyrimidin-4(3H)-one + H2O <=> 5-Amino-6-(5'-phosphoribosylamino)uracil + Ammonia (R03459, EC 3.5.4.26). Catalysed by diaminohydroxyphosphoribosylaminopyrimidine deaminase / 5-amino-6-(5-phosphoribosylamino)uracil reductase: ribD (SPN994039_02030).
3) 5-Amino-6-(5'-phosphoribosylamino)uracil => 5-Amino-6-(5'-phospho-D-ribitylamino)uracil. 5-Amino-6-(5'-phospho-D-ribitylamino)uracil + NADP+ <=> 5-Amino-6-(5'-phosphoribosylamino)uracil + NADPH + H+ (R03458, EC 1.1.1.193). Catalysed by diaminohydroxyphosphoribosylaminopyrimidine deaminase / 5-amino-6-(5-phosphoribosylamino)uracil reductase: ribD.
4) 5-Amino-6-(5'-phospho-D-ribitylamino)uracil => 5-Amino-6-(1-D-ribitylamino)uracil. 5-Amino-6-(5'-phospho-D-ribitylamino)uracil + H2O <=> 5-Amino-6-(1-D-ribitylamino)uracil + Orthophosphate (R07280, EC 3.1.3.104). Catalysed by 5-amino-6-(5-phospho-D-ribitylamino)uracil phosphatase: SPN994039_02990.
5) New starting compound: D-Ribulose 5-phosphate => L-3,4-Dihydroxybutan-2-one 4-phosphate. D-Ribulose 5-phosphate <=> L-3,4-Dihydroxybutan-2-one 4-phosphate + Formate (R07281, EC 4.1.99.12). Catalysed by 3,4-dihydroxy 2-butanone 4-phosphate synthase / GTP cyclohydrolase II: ribA.
6) 5-Amino-6-(1-D-ribitylamino)uracil + L-3,4-Dihydroxybutan-2-one 4-phosphate => 6,7-Dimethyl-8-(D-ribityl)lumazine. 5-Amino-6-(1-D-ribitylamino)uracil + L-3,4-Dihydroxybutan-2-one 4-phosphate <=> 6,7-Dimethyl-8-(D-ribityl)lumazine + 2 H2O + Orthophosphate (R04457, EC 2.5.1.78). Catalysed by 6,7-dimethyl-8-ribityllumazine synthase: ribH (SPN994039_02000).
7) 6,7-Dimethyl-8-(D-ribityl)lumazine => Riboflavin. 2 6,7-Dimethyl-8-(D-ribityl)lumazine <=> Riboflavin + 5-Amino-6-(1-D-ribitylamino)uracil (R00066, EC 2.5.1.9). Catalysed by riboflavin synthase: ribE (SPN994039_02020).
8) Riboflavin => FMN. ATP + Riboflavin <=> ADP + FMN (R00549, EC 2.7.1.26). Catalysed by riboflavin kinase / FMN adenylyltransferase: ribC (SPN994039_10060).
9) FMN => FAD. ATP + FMN <=> Diphosphate + FAD (R00161, EC 2.7.7.2). Catalysed by riboflavin kinase / FMN adenylyltransferase: ribC.

Further reactions
  Dimethylallyl diphosphate => Dimethylallyl phosphate. Dimethylallyl diphosphate + H2O <=> Dimethylallyl phosphate + Orthophosphate (R12896, EC 3.6.1.-). Catalysed by ADP-ribose diphosphatase: SPN994039_08800.
  Prenol => Dimethylallyl phosphate. Prenol + ATP <=> Dimethylallyl phosphate + ADP (R12897, EC 2.7.1.-). Catalysed by hydroxyethylthiazole kinase: thiM (SPN994039_06400), SPN994039_06470.

Modules complete in this genome
  Riboflavin biosynthesis, plants and bacteria, GTP => riboflavin/FMN/FAD (M00125)
